One subsystem of Gut microbiome atlas model msp_0039, a genome-scale metabolic model of Lachnospiraceae bacterium hRUG904 / Clostridiales bacterium RUG495 / [Clostridium] sp. CAG:127 (metagenomic species pangenome msp_0039): 5 reactions.
The model file names no subsystems; reactions are grouped by the subsystem or pathway that their identifiers have in BiGG, VMH, KEGG or MetaCyc, so a group may be only a fragment of its pathway.

1. L-Tryptophan:oxygen 2-oxidoreductase(decarboxylating), EC 1.13.12.3
   O2 + L-Tryptophan -> H2O + CO2 + Indole-3-acetamide  (cytosol)

2. N-Formylanthranilate amidohydrolase, EC 3.5.1.9
   H2O + Formylanthranilate <-> Formate + H+ + Anthranilate  (cytosol)

3. N-Formyl-L-kynurenine amidohydrolase, EC 3.5.1.9
   H2O + N-Formylkynurenine <-> Formate + H+ + L-Kynurenine  (cytosol)

4. Aryl-formylamine amidohydrolase, EC 3.5.1.9
   H2O + 5-Hydroxy-N-formylkynurenine <-> Formate + H+ + 5-Hydroxykynurenine  (cytosol)

5. 3-Indoleacetonitrile aminohydrolase, EC 3.5.5.1
   2 H2O + 3-Indoleacetonitrile <-> NH3 + Indoleacetate  (cytosol)

Subsystem: Tryptophan metabolism